NAD salvage pathway I (PNC VI cycle) in an organism or community that the file does not name
Subsystem of filtered-Reactions.tbl (DriesClose/Validation-PaRMMoSaHN), a genome-scale metabolic model of an organism or community that the file does not name. It holds 6 reactions and 4 genes.

- ATP + Nicotinamide ribonucleotide <-> PPi + NAD in the cytosol. ATP:nicotinamide-nucleotide adenylyltransferase (EC 2.7.7.18), encoded by EABAIN_05880.
- H2O + Nicotinamide -> NH3 + Niacin in the cytosol. Nicotinamide amidohydrolase (EC 3.5.1.19), encoded by EABAIN_00990.
- PRPP + Niacin -> PPi + Nicotinate ribonucleotide in the cytosol. Nicotinate D-ribonucleotide:diphosphate phosphoribosyltransferase (EC 6.3.4.21, 2.4.2.11), encoded by EABAIN_05890.
- ATP + Nicotinate ribonucleotide <-> PPi + Deamido-NAD in the cytosol. ATP:nicotinamide-nucleotide adenylyltransferase (EC 2.7.7.18), encoded by EABAIN_05880.
- ATP + NH3 + Deamido-NAD -> PPi + 2 H+ + NAD + AMP in the cytosol. deamido-NAD+:ammonia ligase (AMP-forming) (EC 6.3.1.5), encoded by EABAIN_05900.
- H2O + ATP + PRPP + Niacin -> PPi + Phosphate + H+ + ADP + Nicotinate ribonucleotide in the cytosol. nicotinic acid mononucleotide pyrophosphorylase (EC 6.3.4.21, 2.4.2.11), encoded by EABAIN_05890.

Genes: EABAIN_05880, EABAIN_05900, EABAIN_00990, EABAIN_05890